AGORA2 Escherichia coli P0304816 9: Transport, periplasmatic (part 3 of 6)
Organism: Escherichia coli P0304816 9
1146 reactions.

- crotonobetaine [cytosol] => crotonobetaine [periplasm]. Crotonobetaine transport, periplasmatic, no gene assigned.
- Cu2+ [extracellular space] <=> Cu2+ [periplasm]. Cu2+ diffusion extracellular to periplasm, no gene assigned.
- ATP [cytosol] + Cu2+ [periplasm] + Water [cytosol] => ADP [cytosol] + Cu2+ [cytosol] + proton [cytosol] + hydrogenphosphate [cytosol]. Copper transport via ABC system, periplasmatic, no gene assigned.
- ATP [cytosol] + Cu2+ [cytosol] + Water [cytosol] => ADP [cytosol] + Cu2+ [periplasm] + proton [cytosol] + hydrogenphosphate [cytosol]. Copper export via ATPase, periplasmatic, no gene assigned.
- cerivastatin-M1-glucuronide [extracellular space] <=> cerivastatin-M1-glucuronide [periplasm]. cerivastatin-M1-glucuronide diffusion extracellular to periplasm, no gene assigned.
- cerivastatin-M1-glucuronide [periplasm] + proton [periplasm] => cerivastatin-M1-glucuronide [cytosol] + proton [cytosol]. Glucuronate transport in via proton symport cerivastatin-M1-glucuronide, periplasmatic, no gene assigned.
- cerivastatin-M23-glucuronide [extracellular space] <=> cerivastatin-M23-glucuronide [periplasm]. cerivastatin-M23-glucuronide diffusion extracellular to periplasm, no gene assigned.
- cerivastatin-M23-glucuronide [periplasm] + proton [periplasm] => cerivastatin-M23-glucuronide [cytosol] + proton [cytosol]. Glucuronate transport in via proton symport cerivastatin-M23-glucuronide, periplasmatic, no gene assigned.
- Cyanate [extracellular space] <=> Cyanate [periplasm]. Cyanate diffusion extracellular to periplasm, no gene assigned.
- Cyanate [periplasm] + proton [periplasm] => Cyanate [cytosol] + proton [cytosol]. Cyanate transport via proton symport, periplasmatic, no gene assigned.
- Cytidine [extracellular space] <=> Cytidine [periplasm]. Cytidine diffusion extracellular to periplasm, no gene assigned.
- Cytidine [periplasm] + proton [periplasm] => Cytidine [cytosol] + proton [cytosol]. cytidine transport in via proton symport, periplasmatic, no gene assigned.
- Cytidine [periplasm] + Sodium [periplasm] => Cytidine [cytosol] + Sodium [cytosol]. Cytidine Transport in via Sodium Symport, periplasmatic, no gene assigned.
- Clonazepam [extracellular space] <=> Clonazepam [periplasm]. Clonazepam diffusion extracellular to periplasm, no gene assigned.
- Deaminated Amiodarone Glucuronide (M14) [extracellular space] <=> Deaminated Amiodarone Glucuronide (M14) [periplasm]. Deaminated Amiodarone Glucuronide (M14) diffusion extracellular to periplasm, no gene assigned.
- Deaminated Amiodarone Glucuronide (M14) [periplasm] + proton [periplasm] => Deaminated Amiodarone Glucuronide (M14) [cytosol] + proton [cytosol]. Glucuronate transport in via proton symport Deaminated Amiodarone Glucuronide (M14), periplasmatic, no gene assigned.
- Deaminated Amiodarone (M5) [cytosol] => Deaminated Amiodarone (M5) [periplasm]. beta-glucuronidase reaction product export Deaminated Amiodarone (M5), periplasmatic, no gene assigned.
- Deaminated Amiodarone (M5) [extracellular space] <=> Deaminated Amiodarone (M5) [periplasm]. Deaminated Amiodarone (M5) diffusion extracellular to periplasm, no gene assigned.
- 2-deoxyadenosine [extracellular space] <=> 2-deoxyadenosine [periplasm]. 2-deoxyadenosine diffusion extracellular to periplasm, no gene assigned.
- 2-deoxyadenosine [periplasm] + proton [periplasm] <=> 2-deoxyadenosine [cytosol] + proton [cytosol]. deoxyadenosine transport in via proton symport reversible, periplasmatic, no gene assigned.
- Diclofenac Acyl Glucuronide [extracellular space] <=> Diclofenac Acyl Glucuronide [periplasm]. Diclofenac Acyl Glucuronide diffusion extracellular to periplasm, no gene assigned.
- Diclofenac Acyl Glucuronide [periplasm] + proton [periplasm] => Diclofenac Acyl Glucuronide [cytosol] + proton [cytosol]. Glucuronate transport in via proton symport Diclofenac Acyl Glucuronide, periplasmatic, no gene assigned.
- Diclofenac [cytosol] => Diclofenac [periplasm]. beta-glucuronidase reaction product export Diclofenac, periplasmatic, no gene assigned.
- Diclofenac [extracellular space] <=> Diclofenac [periplasm]. Diclofenac diffusion extracellular to periplasm, no gene assigned.
- Deoxycytidine [extracellular space] <=> Deoxycytidine [periplasm]. Deoxycytidine diffusion extracellular to periplasm, no gene assigned.
- Deoxycytidine [periplasm] + proton [periplasm] <=> Deoxycytidine [cytosol] + proton [cytosol]. deoxycytidine transport in via proton symport reversible, periplasmatic, no gene assigned.
- Di-N-Desethylamiodarone Glucuronide Conjugate (DDEA_Glc) [extracellular space] <=> Di-N-Desethylamiodarone Glucuronide Conjugate (DDEA_Glc) [periplasm]. Di-N-Desethylamiodarone Glucuronide Conjugate (DDEA_Glc)  diffusion extracellular to periplasm, no gene assigned.
- Di-N-Desethylamiodarone Glucuronide Conjugate (DDEA_Glc) [periplasm] + proton [periplasm] => Di-N-Desethylamiodarone Glucuronide Conjugate (DDEA_Glc) [cytosol] + proton [cytosol]. Glucuronate transport in via proton symport Di-N-Desethylamiodarone Glucuronide Conjugate (DDEA_Glc), periplasmatic, no gene assigned.
- Di-N-Desethylamiodarone (DDEA) [cytosol] => Di-N-Desethylamiodarone (DDEA) [periplasm]. beta-glucuronidase reaction product export Di-N-Desethylamiodarone (DDEA), periplasmatic, no gene assigned.
- Di-N-Desethylamiodarone (DDEA) [extracellular space] <=> Di-N-Desethylamiodarone (DDEA) [periplasm]. Di-N-Desethylamiodarone (DDEA)  diffusion extracellular to periplasm, no gene assigned.
- Desmethylastemozole Glucuronide [extracellular space] <=> Desmethylastemozole Glucuronide [periplasm]. Desmethylastemozole Glucuronide diffusion extracellular to periplasm, no gene assigned.
- Desmethylastemozole Glucuronide [periplasm] + proton [periplasm] => Desmethylastemozole Glucuronide [cytosol] + proton [cytosol]. Glucuronate transport in via proton symport Desmethylastemozole Glucuronide, periplasmatic, no gene assigned.
- Desmethylastemizole [cytosol] => Desmethylastemizole [periplasm]. beta-glucuronidase reaction product export Desmethylastemizole, periplasmatic, no gene assigned.
- Desmethylastemizole [extracellular space] <=> Desmethylastemizole [periplasm]. Desmethylastemizole diffusion extracellular to periplasm, no gene assigned.
- Gemcitabine [extracellular space] <=> Gemcitabine [periplasm]. Gemcitabine diffusion extracellular to periplasm, no gene assigned.
- Gemcitabine + Water + proton => 2,2-Difluorodeoxyuridine + Ammonium in the periplasm. Cytidine Deaminase (Gemcitabine), periplasmatic, no gene assigned.
- 2,2-Difluorodeoxyuridine [extracellular space] <=> 2,2-Difluorodeoxyuridine [periplasm]. 2,2-Difluorodeoxyuridine diffusion extracellular to periplasm, no gene assigned.
- Deoxyguanosine [extracellular space] <=> Deoxyguanosine [periplasm]. Deoxyguanosine diffusion extracellular to periplasm, no gene assigned.
- Deoxyguanosine [periplasm] + proton [periplasm] => Deoxyguanosine [cytosol] + proton [cytosol]. deoxyguanosine transport in via proton symport, periplasmatic, no gene assigned.
- 5,6-Dihydro-5-fluorouracil [extracellular space] <=> 5,6-Dihydro-5-fluorouracil [periplasm]. 5,6-Dihydro-5-fluorouracil diffusion extracellular to periplasm, no gene assigned.
- 5,6-Dihydro-5-fluorouracil [periplasm] <=> 5,6-Dihydro-5-fluorouracil [cytosol]. 5,6-Dihydro 5-Fluoro Uracil Transport via Faciliated Diffusion, periplasmatic, no gene assigned.
- 2,3-dihydroxicinnamic acid [extracellular space] <=> 2,3-dihydroxicinnamic acid [periplasm]. 2,3-dihydroxicinnamic acid diffusion extracellular to periplasm, no gene assigned.
- 2,3-dihydroxicinnamic acid [periplasm] + proton [periplasm] <=> 2,3-dihydroxicinnamic acid [cytosol] + proton [cytosol]. 2,3-dihydroxicinnamic acid transport in via proton symport reversible, periplasmatic, no gene assigned.
- 3-(2,3-Dihydroxyphenyl)propanoate [extracellular space] <=> 3-(2,3-Dihydroxyphenyl)propanoate [periplasm]. 3-(2,3-Dihydroxyphenyl)propanoate diffusion extracellular to periplasm, no gene assigned.
- 3-(2,3-Dihydroxyphenyl)propanoate [periplasm] + proton [periplasm] <=> 3-(2,3-Dihydroxyphenyl)propanoate [cytosol] + proton [cytosol]. 3-(2,3-Dihydroxyphenyl)propanoate transport in via proton symport reversible, periplasmatic, no gene assigned.
- Digoxin 16-Glucuronide [extracellular space] <=> Digoxin 16-Glucuronide [periplasm]. Digoxin 16-Glucuronide diffusion extracellular to periplasm, no gene assigned.
- Digoxin 16-Glucuronide [periplasm] + proton [periplasm] => Digoxin 16-Glucuronide [cytosol] + proton [cytosol]. Glucuronate transport in via proton symport Digoxin 16-Glucuronide, periplasmatic, no gene assigned.
- Digoxin [cytosol] => Digoxin [periplasm]. beta-glucuronidase reaction product export Digoxin, periplasmatic, no gene assigned.
- Digoxin [extracellular space] <=> Digoxin [periplasm]. Digoxin diffusion extracellular to periplasm, no gene assigned.
- Deoxyinosine [extracellular space] <=> Deoxyinosine [periplasm]. Deoxyinosine diffusion extracellular to periplasm, no gene assigned.
- Deoxyinosine [periplasm] + proton [periplasm] => Deoxyinosine [cytosol] + proton [cytosol]. deoxyinosine transport in via proton symport, periplasmatic, no gene assigned.
- Deleobuvir Glucuronide [extracellular space] <=> Deleobuvir Glucuronide [periplasm]. Deleobuvir Glucuronide diffusion extracellular to periplasm, no gene assigned.
- Deleobuvir Glucuronide [periplasm] + proton [periplasm] => Deleobuvir Glucuronide [cytosol] + proton [cytosol]. Glucuronate transport in via proton symport Deleobuvir Glucuronide, periplasmatic, no gene assigned.
- Deleobuvir [cytosol] => Deleobuvir [periplasm]. beta-glucuronidase reaction product export Deleobuvir, periplasmatic, no gene assigned.
- Deleobuvir [extracellular space] <=> Deleobuvir [periplasm]. Deleobuvir diffusion extracellular to periplasm, no gene assigned.
- Dimethylamine [extracellular space] <=> Dimethylamine [periplasm]. Dimethylamine diffusion extracellular to periplasm, no gene assigned.
- Dimethylamine [periplasm] + proton [periplasm] <=> Dimethylamine [cytosol] + proton [cytosol]. Dimethylamine transport via proton symport, reversible, periplasmatic, no gene assigned.
- Dimethyl sulfoxide [extracellular space] <=> Dimethyl sulfoxide [periplasm]. Dimethyl sulfoxide diffusion extracellular to periplasm, no gene assigned.
- Dimethyl sulfide [extracellular space] <=> Dimethyl sulfide [periplasm]. Dimethyl sulfide diffusion extracellular to periplasm, no gene assigned.
- 5-O-Desmethyl Donepezil [cytosol] => 5-O-Desmethyl Donepezil [periplasm]. beta-glucuronidase reaction product export 5-O-Desmethyl Donepezil, periplasmatic, no gene assigned.
- 5-O-Desmethyl Donepezil [extracellular space] <=> 5-O-Desmethyl Donepezil [periplasm]. 5-O-Desmethyl Donepezil diffusion extracellular to periplasm, no gene assigned.
- 6-O-Desmethyldonepezil [cytosol] => 6-O-Desmethyldonepezil [periplasm]. beta-glucuronidase reaction product export 6-O-Desmethyldonepezil, periplasmatic, no gene assigned.
- 6-O-Desmethyldonepezil [extracellular space] <=> 6-O-Desmethyldonepezil [periplasm]. 6-O-Desmethyldonepezil diffusion extracellular to periplasm, no gene assigned.
- Donepezil Metabolite M11 [extracellular space] <=> Donepezil Metabolite M11 [periplasm]. Donepezil Metabolite M11 diffusion extracellular to periplasm, no gene assigned.
- Donepezil Metabolite M11 [periplasm] + proton [periplasm] => Donepezil Metabolite M11 [cytosol] + proton [cytosol]. Glucuronate transport in via proton symport Donepezil Metabolite M11, periplasmatic, no gene assigned.
- Donepezil Metabolite M12 [extracellular space] <=> Donepezil Metabolite M12 [periplasm]. Donepezil Metabolite M12 diffusion extracellular to periplasm, no gene assigned.
- Donepezil Metabolite M12 [periplasm] + proton [periplasm] => Donepezil Metabolite M12 [cytosol] + proton [cytosol]. Glucuronate transport in via proton symport Donepezil Metabolite M12, periplasmatic, no gene assigned.
- Donepezil Metabolite M13 [extracellular space] <=> Donepezil Metabolite M13 [periplasm]. Donepezil Metabolite M13 diffusion extracellular to periplasm, no gene assigned.
- Donepezil Metabolite M13 [periplasm] + proton [periplasm] => Donepezil Metabolite M13 [cytosol] + proton [cytosol]. Glucuronate transport in via proton symport Donepezil Metabolite M13, periplasmatic, no gene assigned.
- Donepezil Metabolite M14 [extracellular space] <=> Donepezil Metabolite M14 [periplasm]. Donepezil Metabolite M14 diffusion extracellular to periplasm, no gene assigned.
- Donepezil Metabolite M14 [periplasm] + proton [periplasm] => Donepezil Metabolite M14 [cytosol] + proton [cytosol]. Glucuronate transport in via proton symport Donepezil Metabolite M14, periplasmatic, no gene assigned.
- Donepezil Metabolite M9 [cytosol] => Donepezil Metabolite M9 [periplasm]. beta-glucuronidase reaction product export Donepezil Metabolite M9, periplasmatic, no gene assigned.
- Donepezil Metabolite M9 [extracellular space] <=> Donepezil Metabolite M9 [periplasm]. Donepezil Metabolite M9 diffusion extracellular to periplasm, no gene assigned.
- Etravarine Dihydroxylated Glucuronide [extracellular space] <=> Etravarine Dihydroxylated Glucuronide [periplasm]. Etravarine Dihydroxylated Glucuronide diffusion extracellular to periplasm, no gene assigned.
- Etravarine Dihydroxylated Glucuronide [periplasm] + proton [periplasm] => Etravarine Dihydroxylated Glucuronide [cytosol] + proton [cytosol]. Glucuronate transport in via proton symport Etravarine Dihydroxylated Glucuronide, periplasmatic, no gene assigned.
- Etravarine Dihydroxylated (M4, M5, M6) [cytosol] => Etravarine Dihydroxylated (M4, M5, M6) [periplasm]. beta-glucuronidase reaction product export Etravarine Dihydroxylated (M4  M5  M6), periplasmatic, no gene assigned.
- Etravarine Dihydroxylated (M4, M5, M6) [extracellular space] <=> Etravarine Dihydroxylated (M4, M5, M6) [periplasm]. Etravarine Dihydroxylated (M4, M5, M6) diffusion extracellular to periplasm, no gene assigned.
- Dihydroxyvoriconazole Glucuronide [extracellular space] <=> Dihydroxyvoriconazole Glucuronide [periplasm]. Dihydroxyvoriconazole Glucuronide diffusion extracellular to periplasm, no gene assigned.
- Dihydroxyvoriconazole Glucuronide [periplasm] + proton [periplasm] => Dihydroxyvoriconazole Glucuronide [cytosol] + proton [cytosol]. Glucuronate transport in via proton symport Dihydroxyvoriconazole Glucuronide, periplasmatic, no gene assigned.
- Dihydroxyvoriconazole [cytosol] => Dihydroxyvoriconazole [periplasm]. beta-glucuronidase reaction product export Dihydroxyvoriconazole, periplasmatic, no gene assigned.
- Dihydroxyvoriconazole [extracellular space] <=> Dihydroxyvoriconazole [periplasm]. Dihydroxyvoriconazole diffusion extracellular to periplasm, no gene assigned.
- 2-deoxy-D-ribose [extracellular space] <=> 2-deoxy-D-ribose [periplasm]. 2-deoxy-D-ribose diffusion extracellular to periplasm, no gene assigned.
- ATP [cytosol] + 2-deoxy-D-ribose [periplasm] + Water [cytosol] => ADP [cytosol] + 2-deoxy-D-ribose [cytosol] + proton [cytosol] + hydrogenphosphate [cytosol]. Deoxyribose transport via ABC system, periplasmatic, no gene assigned.
- Deoxyuridine [extracellular space] <=> Deoxyuridine [periplasm]. Deoxyuridine diffusion extracellular to periplasm, no gene assigned.
- Deoxyuridine [periplasm] + proton [periplasm] => Deoxyuridine [cytosol] + proton [cytosol]. deoxyuridine transport in via proton symport, periplasmatic, no gene assigned.
- Dextrorphan O-Glucuronide [extracellular space] <=> Dextrorphan O-Glucuronide [periplasm]. Dextrorphan O-Glucuronide diffusion extracellular to periplasm, no gene assigned.
- Dextrorphan O-Glucuronide [periplasm] + proton [periplasm] => Dextrorphan O-Glucuronide [cytosol] + proton [cytosol]. Glucuronate transport in via proton symport Dextrorphan O-Glucuronide, periplasmatic, no gene assigned.
- Dextrorphan [cytosol] => Dextrorphan [periplasm]. beta-glucuronidase reaction product export Dextrorphan, periplasmatic, no gene assigned.
- Dextrorphan [extracellular space] <=> Dextrorphan [periplasm]. Dextrorphan diffusion extracellular to periplasm, no gene assigned.
- Efavirenz Glucuronide [extracellular space] <=> Efavirenz Glucuronide [periplasm]. Efavirenz Glucuronide diffusion extracellular to periplasm, no gene assigned.
- Efavirenz Glucuronide [periplasm] + proton [periplasm] => Efavirenz Glucuronide [cytosol] + proton [cytosol]. Glucuronate transport in via proton symport Efavirenz Glucuronide, periplasmatic, no gene assigned.
- Efavirenz [cytosol] => Efavirenz [periplasm]. beta-glucuronidase reaction product export Efavirenz, periplasmatic, no gene assigned.
- Efavirenz [extracellular space] <=> Efavirenz [periplasm]. Efavirenz diffusion extracellular to periplasm, no gene assigned.
- Eltrombopag Glucuronide (M2) [extracellular space] <=> Eltrombopag Glucuronide (M2) [periplasm]. Eltrombopag Glucuronide (M2) diffusion extracellular to periplasm, no gene assigned.
- Eltrombopag Glucuronide (M2) [periplasm] + proton [periplasm] => Eltrombopag Glucuronide (M2) [cytosol] + proton [cytosol]. Glucuronate transport in via proton symport Eltrombopag Glucuronide (M2), periplasmatic, no gene assigned.
- Eltrombopag M3 (Glucuronide Conjugate) [extracellular space] <=> Eltrombopag M3 (Glucuronide Conjugate) [periplasm]. Eltrombopag M3 (Glucuronide Conjugate) diffusion extracellular to periplasm, no gene assigned.
- Eltrombopag M3 (Glucuronide Conjugate) [periplasm] + proton [periplasm] => Eltrombopag M3 (Glucuronide Conjugate) [cytosol] + proton [cytosol]. Glucuronate transport in via proton symport Eltrombopag M3 (Glucuronide Conjugate), periplasmatic, no gene assigned.
- Eltrombopag M4 (Glucuronide Conjugate) [extracellular space] <=> Eltrombopag M4 (Glucuronide Conjugate) [periplasm]. Eltrombopag M4 (Glucuronide Conjugate) diffusion extracellular to periplasm, no gene assigned.
- Eltrombopag M4 (Glucuronide Conjugate) [periplasm] + proton [periplasm] => Eltrombopag M4 (Glucuronide Conjugate) [cytosol] + proton [cytosol]. Glucuronate transport in via proton symport Eltrombopag M4 (Glucuronide Conjugate), periplasmatic, no gene assigned.
- Eltrombopag [cytosol] => Eltrombopag [periplasm]. beta-glucuronidase reaction product export Eltrombopag, periplasmatic, no gene assigned.
- Eltrombopag [extracellular space] <=> Eltrombopag [periplasm]. Eltrombopag diffusion extracellular to periplasm, no gene assigned.
- 17beta-estradiol 3-glucosiduronic acid [extracellular space] <=> 17beta-estradiol 3-glucosiduronic acid [periplasm]. 17beta-estradiol 3-glucosiduronic acid diffusion extracellular to periplasm, no gene assigned.
- 17beta-estradiol 3-glucosiduronic acid [periplasm] + proton [periplasm] => 17beta-estradiol 3-glucosiduronic acid [cytosol] + proton [cytosol]. Glucuronate transport in via proton symport estradiol-17-glucuronide, periplasmatic, no gene assigned.
- Estradiol c [cytosol] => Estradiol c [periplasm]. beta-glucuronidase reaction product export estradiol, periplasmatic, no gene assigned.
- Estradiol c [extracellular space] <=> Estradiol c [periplasm]. estradiol diffusion extracellular to periplasm, no gene assigned.
- 16-Glucuronide-estriol [extracellular space] <=> 16-Glucuronide-estriol [periplasm]. 16-Glucuronide-estriol diffusion extracellular to periplasm, no gene assigned.
- 16-Glucuronide-estriol [periplasm] + proton [periplasm] => 16-Glucuronide-estriol [cytosol] + proton [cytosol]. Glucuronate transport in via proton symport estriol-16-glucuronide, periplasmatic, no gene assigned.
- Estriol c [cytosol] => Estriol c [periplasm]. beta-glucuronidase reaction product export estriol, periplasmatic, no gene assigned.
- Estriol c [extracellular space] <=> Estriol c [periplasm]. estriol diffusion extracellular to periplasm, no gene assigned.
- estrone 3-glucosiduronic acid [extracellular space] <=> estrone 3-glucosiduronic acid [periplasm]. estrone 3-glucosiduronic acid diffusion extracellular to periplasm, no gene assigned.
- estrone 3-glucosiduronic acid [periplasm] + proton [periplasm] => estrone 3-glucosiduronic acid [cytosol] + proton [cytosol]. Glucuronate transport in via proton symport Estrone-3-glucuronide, periplasmatic, no gene assigned.
- Estrone cytosol [extracellular space] <=> Estrone cytosol [periplasm]. estrone diffusion extracellular to periplasm, no gene assigned.
- Estrone cytosol [cytosol] => Estrone cytosol [periplasm]. beta-glucuronidase reaction product export estrone, periplasmatic, no gene assigned.
- Ethanolamine [extracellular space] <=> Ethanolamine [periplasm]. etha[c] diffusion extracellular to periplasm, no gene assigned.
- Ethanolamine [periplasm] + proton [periplasm] => Ethanolamine [cytosol] + proton [cytosol]. Ethanolamine transport in via proton symport, periplasmatic, no gene assigned.
- ethanesulfonate [extracellular space] <=> ethanesulfonate [periplasm]. ethanesulfonate diffusion extracellular to periplasm, no gene assigned.
- ATP [cytosol] + ethanesulfonate [periplasm] + Water [cytosol] => ADP [cytosol] + ethanesulfonate [cytosol] + proton [cytosol] + hydrogenphosphate [cytosol]. ethanesulfonate transport via ABC system, periplasmatic, no gene assigned.
- Ethanol [extracellular space] <=> Ethanol [periplasm]. ethanol diffusion extracellular to periplasm, no gene assigned.
- Ethanol [periplasm] + proton [periplasm] <=> Ethanol [cytosol] + proton [cytosol]. ethanol reversible transport via proton symport, periplasmatic, no gene assigned.
- Ezetimibe Glucuronide [extracellular space] <=> Ezetimibe Glucuronide [periplasm]. Ezetimibe Glucuronide diffusion extracellular to periplasm, no gene assigned.
- Ezetimibe Glucuronide [periplasm] + proton [periplasm] => Ezetimibe Glucuronide [cytosol] + proton [cytosol]. Glucuronate transport in via proton symport Ezetimibe Glucuronide, periplasmatic, no gene assigned.
- Ezetimibe [cytosol] => Ezetimibe [periplasm]. beta-glucuronidase reaction product export Ezetimibe, periplasmatic, no gene assigned.
- Ezetimibe [extracellular space] <=> Ezetimibe [periplasm]. Ezetimibe diffusion extracellular to periplasm, no gene assigned.
- formaldehyde [extracellular space] <=> formaldehyde [periplasm]. formaldehyde diffusion extracellular to periplasm, no gene assigned.
- formaldehyde [periplasm] <=> formaldehyde [cytosol]. Free Diffusion, periplasmatic, no gene assigned.
- 5-Fluorocytosine [extracellular space] <=> 5-Fluorocytosine [periplasm]. 5-Fluorocytosine diffusion extracellular to periplasm, no gene assigned.
- 5-Fluorocytosine [periplasm] <=> 5-Fluorocytosine [cytosol]. 5-fluorocytosine transport via Faciliated Diffusion, periplasmatic, no gene assigned.
- Fe2+ [extracellular space] <=> Fe2+ [periplasm]. Fe2+ diffusion extracellular to periplasm, no gene assigned.
- ATP [cytosol] + Fe2+ [periplasm] + Water [cytosol] => ADP [cytosol] + Fe2+ [cytosol] + proton [cytosol] + hydrogenphosphate [cytosol]. iron (II) transport via ABC system, periplasmatic, no gene assigned.
- Fe3+ [extracellular space] <=> Fe3+ [periplasm]. Fe3+ diffusion extracellular to periplasm, no gene assigned.
- ATP [cytosol] + Fe3+ [periplasm] + Water [cytosol] => ADP [cytosol] + Fe3+ [cytosol] + proton [cytosol] + hydrogenphosphate [cytosol]. iron (III) transport via ABC system, periplasmatic (EC 3.6.3.30), no gene assigned.
- Fe3+ [periplasm] => Fe3+ [cytosol]. iron III transport, periplasmatic, no gene assigned.
- Ferrichrome [extracellular space] <=> Ferrichrome [periplasm]. Ferrichrome diffusion extracellular to periplasm, no gene assigned.
- ATP [cytosol] + Ferrichrome [periplasm] + Water [cytosol] => ADP [cytosol] + Ferrichrome [cytosol] + proton [cytosol] + hydrogenphosphate [cytosol]. Ferrichrome transport via ABC module, periplasmatic (EC 3.6.3.34), no gene assigned.
- Folate [cytosol] => Folate [periplasm]. Folate secretion, periplasmatic, no gene assigned.
- Folate [extracellular space] <=> Folate [periplasm]. Folate diffusion extracellular to periplasm, no gene assigned.
- Formate [extracellular space] <=> Formate [periplasm]. Formate diffusion extracellular to periplasm, no gene assigned.
- Formate [periplasm] + proton [periplasm] <=> Formate [cytosol] + proton [cytosol]. formate transport in via proton symport, periplasmatic, no gene assigned.
- D-Fructuronate [extracellular space] <=> D-Fructuronate [periplasm]. D-Fructuronate diffusion extracellular to periplasm, no gene assigned.
- D-Fructuronate [periplasm] + proton [periplasm] <=> D-Fructuronate [cytosol] + proton [cytosol]. D-fructuronate transport via proton symport, reversible, periplasmatic, no gene assigned.
- D-Fructose [extracellular space] <=> D-Fructose [periplasm]. D-Fructose diffusion extracellular to periplasm, no gene assigned.
- D-Fructose [periplasm] + Phosphoenolpyruvate [cytosol] => D-Fructose 1-phosphate [cytosol] + Pyruvate [cytosol]. D-fructose transport via PEP:Pyr PTS, periplasmatic, no gene assigned.
- L-Fucose 1-phosphate [extracellular space] <=> L-Fucose 1-phosphate [periplasm]. L-Fucose 1-phosphate diffusion extracellular to periplasm, no gene assigned.
- L-Fucose 1-phosphate [periplasm] + 2 hydrogenphosphate [cytosol] <=> L-Fucose 1-phosphate [cytosol] + 2 hydrogenphosphate [periplasm]. Fucose 1-phosphate transport via phosphate antiport, periplasmatic, no gene assigned.
- Fumarate [extracellular space] <=> Fumarate [periplasm]. Fumarate diffusion extracellular to periplasm, no gene assigned.
- Fumarate [periplasm] + 2 proton [periplasm] => Fumarate [cytosol] + 2 proton [cytosol]. Fumarate transport via proton symport (2 H), periplasmatic, no gene assigned.
- Fumarate [cytosol] <=> Fumarate [periplasm]. Fumarate transport via diffusion, periplasmatic, no gene assigned.
- Fumarate [periplasm] + proton [periplasm] => Fumarate [cytosol] + proton [cytosol]. fumarate irreversible transport via symport, periplasmatic, no gene assigned.
- fluvstatin-glucuronide [extracellular space] <=> fluvstatin-glucuronide [periplasm]. fluvstatin-glucuronide diffusion extracellular to periplasm, no gene assigned.
- fluvstatin-glucuronide [periplasm] + proton [periplasm] => fluvstatin-glucuronide [cytosol] + proton [cytosol]. Glucuronate transport in via proton symport fluvstatin-glucuronide, periplasmatic, no gene assigned.
- des-isopropyl-dihydro-fluvastatin-tetranor-glucuronide [extracellular space] <=> des-isopropyl-dihydro-fluvastatin-tetranor-glucuronide [periplasm]. des-isopropyl-dihydro-fluvastatin-tetranor-glucuronide diffusion extracellular to periplasm, no gene assigned.
- des-isopropyl-dihydro-fluvastatin-tetranor-glucuronide [periplasm] + proton [periplasm] => des-isopropyl-dihydro-fluvastatin-tetranor-glucuronide [cytosol] + proton [cytosol]. Glucuronate transport in via proton symport des-isopropyl-dihydro-fluvastatin-tetranor-glucuronide, periplasmatic, no gene assigned.
- des-isopropyl-dihydro-fluvastatin-tetranor [cytosol] => des-isopropyl-dihydro-fluvastatin-tetranor [periplasm]. beta-glucuronidase reaction product export des-isopropyl-dihydro-fluvastatin-tetranor, periplasmatic, no gene assigned.
- des-isopropyl-dihydro-fluvastatin-tetranor [extracellular space] <=> des-isopropyl-dihydro-fluvastatin-tetranor [periplasm]. des-isopropyl-dihydro-fluvastatin-tetranor diffusion extracellular to periplasm, no gene assigned.
- fluvastatin [cytosol] => fluvastatin [periplasm]. beta-glucuronidase reaction product export fluvastatin, periplasmatic, no gene assigned.
- fluvastatin [extracellular space] <=> fluvastatin [periplasm]. fluvastatin diffusion extracellular to periplasm, no gene assigned.
- D-Glucose 6-phosphate [extracellular space] <=> D-Glucose 6-phosphate [periplasm]. D-Glucose 6-phosphate diffusion extracellular to periplasm, no gene assigned.
- D-Glucose 6-phosphate [periplasm] + 2 hydrogenphosphate [cytosol] => D-Glucose 6-phosphate [cytosol] + 2 hydrogenphosphate [periplasm]. Glucose-6-phosphate transport via phosphate antiport, periplasmatic, no gene assigned.
- D-Galactonate [extracellular space] <=> D-Galactonate [periplasm]. D-Galactonate diffusion extracellular to periplasm, no gene assigned.
- D-Galactonate [periplasm] + proton [periplasm] <=> D-Galactonate [cytosol] + proton [cytosol]. D-galactonate transport via proton symport, reversible, periplasmatic, no gene assigned.
- D-Galactarate [extracellular space] <=> D-Galactarate [periplasm]. D-Galactarate diffusion extracellular to periplasm, no gene assigned.
- D-Galactarate [periplasm] + proton [periplasm] <=> D-Galactarate [cytosol] + proton [cytosol]. galactarate transport in via proton symport, periplasmatic, no gene assigned.
- galactitol [extracellular space] <=> galactitol [periplasm]. galactitol diffusion extracellular to periplasm, no gene assigned.
- galactitol [periplasm] + Phosphoenolpyruvate [cytosol] => Galactitol 1-phosphate [cytosol] + Pyruvate [cytosol]. Galactitol transport via PEP:Pyr PTS, periplasmatic, no gene assigned.
- D-Galacturonate [cytosol] + proton [cytosol] <=> D-Galacturonate [periplasm] + proton [periplasm]. galacturonate transport in via proton symport, periplasmatic, no gene assigned.
- D-Galacturonate [extracellular space] <=> D-Galacturonate [periplasm]. D-Galacturonate diffusion extracellular to periplasm, no gene assigned.
- D-Galactose [extracellular space] <=> D-Galactose [periplasm]. D-Galactose diffusion extracellular to periplasm, no gene assigned.
- ATP [cytosol] + D-Galactose [periplasm] + Water [cytosol] => ADP [cytosol] + D-Galactose [cytosol] + proton [cytosol] + hydrogenphosphate [cytosol]. D-galactose transport via ABC system, periplasmatic (EC 3.6.3.17), no gene assigned.
- D-Galactose [periplasm] <=> D-Galactose [cytosol]. Galactose Transport (Uniport), periplasmatic, no gene assigned.
- D-Galactose [periplasm] + 2 proton [periplasm] => D-Galactose [cytosol] + 2 proton [cytosol]. D-Galactose Transport via Proton Symport, periplasmatic, no gene assigned.
- D-Glucosamine [extracellular space] <=> D-Glucosamine [periplasm]. D-Glucosamine diffusion extracellular to periplasm, no gene assigned.
- D-Glucosamine [periplasm] + Phosphoenolpyruvate [cytosol] => D-Glucosamine 6-phosphate [cytosol] + Pyruvate [cytosol]. D-glucosamine transport via PEP:Pyr PTS, periplasmatic, no gene assigned.
- gamma-butyrobetaine [cytosol] => gamma-butyrobetaine [periplasm]. gamma-butyrobetaine transport, periplasmatic, no gene assigned.
- glucuronide-conjugate of 3-methoxy-acetaminophen [extracellular space] <=> glucuronide-conjugate of 3-methoxy-acetaminophen [periplasm]. glucuronide-conjugate of 3-methoxy-acetaminophen diffusion extracellular to periplasm, no gene assigned.
- glucuronide-conjugate of 3-methoxy-acetaminophen [periplasm] + proton [periplasm] => glucuronide-conjugate of 3-methoxy-acetaminophen [cytosol] + proton [cytosol]. Glucuronate transport in via proton symport glucuronide-conjugate of 3-methoxy-acetaminophen, periplasmatic, no gene assigned.
- D-gluconate [extracellular space] <=> D-gluconate [periplasm]. D-gluconate diffusion extracellular to periplasm, no gene assigned.
- D-gluconate [periplasm] + proton [periplasm] <=> D-gluconate [cytosol] + proton [cytosol]. D-gluconate transport via proton symport, reversible, periplasmatic, no gene assigned.
- D-glucarate(2-) [extracellular space] <=> D-glucarate(2-) [periplasm]. D-glucarate(2-) diffusion extracellular to periplasm, no gene assigned.
- D-glucarate(2-) [periplasm] + proton [periplasm] <=> D-glucarate(2-) [cytosol] + proton [cytosol]. glucarate transport in via proton symport, periplasmatic, no gene assigned.
- D-glucuronate [extracellular space] <=> D-glucuronate [periplasm]. D-glucuronate diffusion extracellular to periplasm, no gene assigned.
- D-glucuronate [periplasm] + proton [periplasm] <=> D-glucuronate [cytosol] + proton [cytosol]. glucuronate transport in via proton symport, periplasmatic, no gene assigned.
- D-glucose [extracellular space] <=> D-glucose [periplasm]. D-glucose diffusion extracellular to periplasm, no gene assigned.
- ATP [cytosol] + D-glucose [periplasm] + Water [cytosol] => ADP [cytosol] + D-glucose [cytosol] + proton [cytosol] + hydrogenphosphate [cytosol]. D-glucose transport via ABC system, periplasmatic (EC 3.6.3.17), no gene assigned.
- D-glucose [periplasm] + Phosphoenolpyruvate [cytosol] => D-Glucose 6-phosphate [cytosol] + Pyruvate [cytosol]. D-glucose transport via PEP:Pyr PTS, periplasmatic, no gene assigned.
- L-glutamine [extracellular space] <=> L-glutamine [periplasm]. L-glutamine diffusion extracellular to periplasm, no gene assigned.
- ATP [cytosol] + L-glutamine [periplasm] + Water [cytosol] => ADP [cytosol] + L-glutamine [cytosol] + proton [cytosol] + hydrogenphosphate [cytosol]. L-glutamine transport via ABC system, periplasmatic (EC 3.6.3.21), no gene assigned.
- L-glutamine [periplasm] + proton [periplasm] <=> L-glutamine [cytosol] + proton [cytosol]. L-glutamine reversible transport via proton symport, periplasmatic, no gene assigned.
- Galantamine Glucuronide [extracellular space] <=> Galantamine Glucuronide [periplasm]. Galantamine Glucuronide diffusion extracellular to periplasm, no gene assigned.
- Galantamine Glucuronide [periplasm] + proton [periplasm] => Galantamine Glucuronide [cytosol] + proton [cytosol]. Glucuronate transport in via proton symport Galantamine Glucuronide, periplasmatic, no gene assigned.
- Galantamine [cytosol] => Galantamine [periplasm]. beta-glucuronidase reaction product export Galantamine, periplasmatic, no gene assigned.
- Galantamine [extracellular space] <=> Galantamine [periplasm]. Galantamine diffusion extracellular to periplasm, no gene assigned.
- L-glutamate [extracellular space] <=> L-glutamate [periplasm]. L-glutamate diffusion extracellular to periplasm, no gene assigned.
- ATP [cytosol] + L-glutamate [periplasm] + Water [cytosol] => ADP [cytosol] + L-glutamate [cytosol] + proton [cytosol] + hydrogenphosphate [cytosol]. L-glutamate transport via ABC system, periplasmatic (EC 3.6.3.21), no gene assigned.
- L-glutamate [periplasm] + proton [periplasm] => L-glutamate [cytosol] + proton [cytosol]. L-glutamate transport in via proton symport, periplasmatic, no gene assigned.
- L-glutamate [periplasm] + Sodium [periplasm] => L-glutamate [cytosol] + Sodium [cytosol]. Major Facilitator (Mfs) Tcdb:2.A.18.6.3, periplasmatic, no gene assigned.
- Glycyl-L-asparagine [extracellular space] <=> Glycyl-L-asparagine [periplasm]. Glycyl-L-asparagine diffusion extracellular to periplasm, no gene assigned.